One subsystem of matlab_r5 (LabFisUFV/lista-GEM), a genome-scale metabolic model of an organism or community that the file does not name: 6 reactions and 17 genes.
The model file names no subsystems; reactions are grouped by the subsystem or pathway that their identifiers have in BiGG, VMH, KEGG or MetaCyc, so a group may be only a fragment of its pathway.

- UDP-D-glucose [cytoplasm] → (1->3)-beta-D-glucan [cell envelope] + H+ [cytoplasm] + UDP [cytoplasm]. 1,3-beta-glucan synthase (EC 2.4.1.34), encoded by ODQ71533.1. Included by getModelFromHomology
- 2 hydrogen peroxide → 2 H2O + oxygen in the cytoplasm. catalase (EC 1.11.1.6), encoded by ODQ71374.1 or ODQ72377.1 or ODQ73170.1. Included by getModelFromHomology
- 2 hydrogen peroxide → 2 H2O + oxygen in the peroxisome. catalase (EC 1.11.1.6), encoded by ODQ71374.1 or ODQ72377.1 or ODQ73170.1 or ODQ73170.1. Included by getModelFromHomology
- dihydroxyacetone phosphate + H+ + NADH → glycerol 3-phosphate + NAD in the cytoplasm. glycerol-3-phosphate dehydrogenase (NAD) (EC 1.1.1.8), encoded by ODQ74980.1 or ODQ74980.1. Included by getModelFromHomology
- dihydroxyacetone phosphate + H+ + NADH → glycerol 3-phosphate + NAD in the mitochondrion. glycerol-3-phosphate dehydrogenase (NAD) (EC 1.1.1.8), encoded by ODQ74980.1 or ODQ74980.1. Included by getModelFromHomology
- H+ + methylglyoxal + NADPH → (S)-lactaldehyde + NADP(+) in the cytoplasm. L-lactaldehyde:NADP+ 1-oxidoreductase (EC 1.1.1.-, 1.1.1.21, 1.1.1.265, 1.1.1.283), encoded by ODQ69053.1 or ODQ70211.1 or ODQ70901.1 or ODQ71493.1 or ODQ71580.1 or ODQ73518.1 or ODQ74579.1 or ODQ75295.1 or ODQ76080.1 or ODQ69632.1 or ODQ76344.1 or ODQ68886.1 or ODQ70211.1 or ODQ70901.1 or ODQ71493.1 or ODQ73518.1 or ODQ75295.1 or ODQ76080.1. Included by getModelFromHomology

Subsystem: MAPK signaling pathway - yeast